A KEGG organism pathway
Organism: Marinobacter sp. MMG032 (Prokaryotes > Bacteria > other Gammaproteobacteria > Marinobacter)
Genes are placed on KEGG's reference pathway by orthology. The organism may not use every step.
Only part of this genome's gene assignments is listed here.

Reactions:
* L-Tyrosine <=> 3-(4-Hydroxyphenyl)pyruvate. L-Tyrosine + 2-Oxoglutarate <=> 3-(4-Hydroxyphenyl)pyruvate + L-Glutamate (R00734, EC 2.6.1.1, 2.6.1.9). Catalysed by aspartate aminotransferase: ABNF92_02520; histidinol-phosphate aminotransferase: hisC (ABNF92_02565), hisC (ABNF92_17050).

The pathway described above: Tyrosine metabolism - Marinobacter sp. MMG032
KEGG pathway mamm00350
Class: Metabolism > Amino acid metabolism
